One subsystem of TRUNC_050 (petemeng/metagenomics-best-practices), a genome-scale metabolic model of an organism or community that the file does not name: 3 reactions and 2 genes.

1. ATP phosphohydrolase (protein-secreting), EC 7.1.2.2
   H2O + ATP -> H+ + ADP + Phosphate  (cytosol)
   Genes: TRUNC_050__k141_33473_16 or TRUNC_050__k141_21507_134

2. Maltose-ABC transport, EC 3.6.3.18, 3.6.3.19, 3.A.1.1.-
   H2O [cytosol] + ATP [cytosol] + Maltose [extracellular space] -> H+ [cytosol] + ADP [cytosol] + Phosphate [cytosol] + Maltose [cytosol]
   Genes: TRUNC_050__k141_21507_134

3. ATP phosphohydrolase (disaccharide-importing), EC 7.5.2.1
   H2O [cytosol] + ATP [cytosol] + Amylotriose [extracellular space] -> H+ [cytosol] + ADP [cytosol] + Phosphate [cytosol] + Amylotriose [cytosol]
   Genes: TRUNC_050__k141_21507_134

Subsystem: EXC-STARCH-N27